One subsystem of 28091.9 (emmamglass/Bacterial_Pathogens_GENRE_Database), a genome-scale metabolic model of Neisseria weaveri: 7 reactions and 16 genes.
The model file names no subsystems; reactions are grouped by the subsystem or pathway that their identifiers have in BiGG, VMH, KEGG or MetaCyc, so a group may be only a fragment of its pathway.
Gene identifiers with a prefix, such as tmai:FVE67_06405, appear to be sequence matches in KEGG and can belong to other species.

- Bactoprenyl diphosphate + H2O → Undecaprenylphosphate + Phosphate + 2 H+ in the cytosol. Undecaprenyl-diphosphate phosphohydrolase (EC 3.6.1.27), encoded by tmai:FVE67_06405 or nwe:SAMEA3174300_0173 or ocd:FHY55_14775 or psed:DM292_00360.
- UDPMurAc(oyl-L-Ala-D-gamma-Glu-L-Lys-D-Ala-D-Ala) + Undecaprenylphosphate ⇌ MurAc(oyl-L-Ala-D-gamma-Glu-L-Lys-D-Ala-D-Ala)-diphospho- undecaprenol + UMP in the cytosol. Udpmurac(Oyl-L-Ala-D-Gamma-Glu-L-Lys-D-Ala-D-Ala):Undecaprenyl-Phosphate Phospho-N-Acetylmuramoyl-Pentapeptide-Transferase (EC 2.7.8.13), encoded by nwe:SAMEA3174300_1590.
- UDP-N-acetylmuramoyl-L-alanyl-D-glutamyl-6-carboxy-L-lysyl-D-alanyl- D-alanine + Undecaprenylphosphate ⇌ Undecaprenyl-diphospho-N-acetylmuramoyl-L-alanyl-D-glutamyl-meso-2-6-diaminopimeloyl-D-alanyl-D-alanine + UMP in the cytosol. Udp-N-Acetylmuramoyl-L-Alanyl-Gamma-D-Glutamyl-Meso-2,6-Diaminopimeloyl-D-Alanyl-D-Alanine:Undecaprenyl-Phosphate Phospho-N-Acetylmuramoyl-Pentapeptide-Transferase (EC 2.7.8.13), encoded by nwe:SAMEA3174300_1590.
- Undecaprenyl-diphospho-N-acetylmuramoyl-L-alanyl-D-glutamyl-meso-2-6-diaminopimeloyl-D-alanyl-D-alanine + UDP-N-acetylglucosamine ⇌ Undecaprenyl-diphospho-N-acetylmuramoyl--N-acetylglucosamine-L-ala-D-glu-meso-2-6-diaminopimeloyl-D-ala-D-ala + UDP in the cytosol. Udp-N-Acetyl-D-Glucosamine:Undecaprenyl-Diphospho-N-Acetylmuramoyl-L-Alanyl-Gamma-D-Glutamyl-Meso-2,6-Diaminopimeloyl-D-Alanyl-D-Alanine 4-Beta-N-Acetylglucosaminlytransferase (EC 2.4.1.227), encoded by nwe:SAMEA3174300_1586 or lxy:O159_16300.
- UDP-N-acetylglucosamine + MurAc(oyl-L-Ala-D-gamma-Glu-L-Lys-D-Ala-D-Ala)-diphospho- undecaprenol ⇌ Undecaprenyl-diphospho-N-acetylmuramoyl-(N-acetylglucosamine)-L-alanyl-gamma-D-glutamyl-L-lysyl-D-alanyl-D-alanine + UDP in the cytosol. Udp-N-Acetyl-D-Glucosamine:N-Acetyl-Alpha-D-Muramyl(Oyl-L-Ala-Gamma-D-Glu-L-Lys-D-Ala-D-Ala)-Diphosphoundecaprenol 4-Beta-N-Acetylglucosaminlytransferase (EC 2.4.1.227), encoded by nwe:SAMEA3174300_1586 or lxy:O159_16300.
- UDP-N-acetylmuramoyl-L-alanyl-D-glutamyl-L-lysine + ATP + Ala-Ala ⇌ UDP-N-acetylmuramoyl-L-alanyl-D-glutamyl-L-lysyl-D-alanyl-D-alanine + ADP + Phosphate + H+ in the cytosol. Udp-N-Acetylmuramoyl-L-Alanyl-D-Glutamyl-L-Lysine:Alanyl-D-Alanine Ligase (Adp-Forming) (EC 6.3.2.10), encoded by net:Neut_0907 or hmo:HM1_1592 or halk:CUU95_12670 or nwe:SAMEA3174300_1592.
- Bactoprenyl diphosphate → Undecaprenyl-diphospho-N-acetylmuramoyl--N-acetylglucosamine-L-ala-D-glu-meso-2-6-diaminopimeloyl-D-ala-D-ala in the cytosol. [Poly-N-Acetyl-D-Glucosaminyl-(1->4)-(N-Acetyl-D-Muramoylpentapeptide)]-Diphosphoundecaprenol:[N-Acetyl-D-Glucosaminyl-(1->4)-N-Acetyl-D-Muramoylpentapeptide]-Diphosphoundecaprenol Polysaccharidetransferase (EC 2.4.1.129), encoded by puf:UFO1_2382 or sva:SVA_0423 or dax:FDQ92_04305 or amt:Amet_0335 or cpy:Cphy_1337.

Subsystem: Peptidoglycan biosynthesis